AGORA2 Bacteroides sp 3 1 40A: Cell wall biosynthesis
Organism: Bacteroides sp 3 1 40A
39 reactions and 17 genes.

1. glucosamine-1-phosphate N-acetyltransferase (G1PACT), EC 2.3.1.157
   Acetyl-CoA + D-Glucosamine 1-phosphate -> N-Acetyl-D-glucosamine 1-phosphate + CoA + H+  (cytosol)
   Genes: 469593.3.3550_5_4.peg

2. glutamine synthetase (uaaAgld) (GLNSP1), EC 6.3.1.2
   ATP + Ammonium + Undecaprenyl-diphospho-N-acetylmuramoyl-(N-acetylglucosamine)-L-alanyl-D-glutamyl-L-lysyl-D-alanyl-D-alanine -> ADP + H+ + phosphate + Undecaprenyl-diphospho-N-acetylmuramoyl-(N-acetylglucosamine)-L-alanyl-D-glutaminyl-L-lysyl-D-alanyl-D-alanine  (cytosol)
   Genes: 469593.3.peg.1291

3. phosphoglucosamine mutase (PGAMT), EC 5.4.2.10
   D-Glucosamine 1-phosphate <-> D-Glucosamine 6-phosphate  (cytosol)
   Genes: 469593.3.3834_3.peg

4. Polyglycerol-phosphate alpha-glucosyltransferase (PGPGT)
   Prenol-45n teichoic acid + 45 UDPglucose <-> 45 H+ + Prenol-45n teichoic acid-glucose substituted + 45 UDP  (cytosol)
   Genes: 469593.3.peg.3543

5. DTDP-4-Dehydrorhamnose 3, 5-Epimerase (TDPDRE), EC 5.1.3.13
   dTDP-4-dehydro-6-deoxy-alpha-D-glucose(2-) -> dTDP-4-dehydro-6-deoxy-L-mannose(2-)  (cytosol)
   Genes: 469593.3.peg.3565

6. Myristoyl-lipoteichoic acid synthesis n=24 linked glucose substituted (TECA2S140)
   Myristoyllipoteichoic acid (n=24), linked, unsubstituted + 24 UDPglucose <-> 24 H+ + Myristoyllipoteichoic acid (n=24), linked, glucose substituted + 24 UDP  (cytosol)
   Genes: 469593.3.peg.3543

7. Palmitoyl-lipoteichoic acid synthesis n=24 linked glucose substituted (TECA2S160)
   Palmitoyllipoteichoic acid (n=24), linked, unsubstituted + 24 UDPglucose <-> 24 H+ + Palmitoyllipoteichoic acid (n=24), linked, glucose substituted + 24 UDP  (cytosol)
   Genes: 469593.3.peg.3543

8. Stearoyl-lipoteichoic acsd synthesis n=24 linked glucose substituted (TECA2S180)
   Stearoyllipoteichoic acid (n=24), linked, unsubstituted + 24 UDPglucose <-> 24 H+ + Stearoyllipoteichoic acid (n=24), linked, glucose substituted + 24 UDP  (cytosol)
   Genes: 469593.3.peg.3543

9. Anteisopentadecanoyl-lipoteichoic acid synthesis n=24 linked glucose substituted (TECA2SAI15)
   Anteisopentadecanoyllipoteichoic acid (n=24), linked, unsubstituted + 24 UDPglucose <-> Anteisopentadecanoyllipoteichoic acid (n=24), linked, glucose substituted + 24 H+ + 24 UDP  (cytosol)
   Genes: 469593.3.peg.3543

10. Anteisoheptadecanoyl-lipoteichoic acid synthesis n=24 linked glucose substituted (TECA2SAI17)
   Anteisoheptadecanoyllipoteichoic acid (n=24), linked, unsubstituted + 24 UDPglucose <-> Anteisoheptadecanoyllipoteichoic acid (n=24), linked, glucose substituted + 24 H+ + 24 UDP  (cytosol)
   Genes: 469593.3.peg.3543

11. Isotetradecanoyl-lipoteichoic acid synthesis n=24 linked glucose substituted (TECA2SI14)
   Isotetradecanoyllipoteichoic acid (n=24), linked, unsubstituted + 24 UDPglucose <-> 24 H+ + Isotetradecanoyllipoteichoic acid (n=24), linked, glucose substituted + 24 UDP  (cytosol)
   Genes: 469593.3.peg.3543

12. Isopentadecanoyl-lipoteichoic acid synthesis n=24 linked glucose substituted (TECA2SI15)
   Isopentadecanoyllipoteichoic acid (n=24), linked, unsubstituted + 24 UDPglucose <-> 24 H+ + Isopentadecanoyllipoteichoic acid (n=24), linked, glucose substituted + 24 UDP  (cytosol)
   Genes: 469593.3.peg.3543

13. Isohexadecanoyl-lipoteichoic acid synthesis n=24 linked glucose substituted (TECA2SI16)
   Isohexadecanoyllipoteichoic acid (n=24), linked, unsubstituted + 24 UDPglucose <-> 24 H+ + Isohexadecanoyllipoteichoic acid (n=24), linked, glucose substituted + 24 UDP  (cytosol)
   Genes: 469593.3.peg.3543

14. Isoheptadecanoyl-lipoteichoic acid synthesis n=24 linked glucose substituted (TECA2SI17)
   Isoheptadecanoyllipoteichoic acid (n=24), linked, unsubstituted + 24 UDPglucose <-> 24 H+ + Isoheptadecanoyllipoteichoic acid (n=24), linked, glucose substituted + 24 UDP  (cytosol)
   Genes: 469593.3.peg.3543

15. myristoyl-lipoteichoic acid synthesis (n=24), linked, N-acetylglucosamine substituted (TECA5S140), EC 2.7.8.-
   Myristoyllipoteichoic acid (n=24), linked, unsubstituted + 24 UDP-N-acetyl-alpha-D-glucosamine(2-) <-> 24 H+ + Myristoyllipoteichoic acid (n=24), linked, N-acetyl-D-glucosamine + 24 UDP  (cytosol)
   Genes: 469593.3.peg.3488 or 469593.3.peg.4389

16. palmitoyl-lipoteichoic acid synthesis (n=24), linked, N-acetylglucosamine substituted (TECA5S160), EC 2.7.8.-
   Palmitoyllipoteichoic acid (n=24), linked, unsubstituted + 24 UDP-N-acetyl-alpha-D-glucosamine(2-) <-> 24 H+ + Palmitoyllipoteichoic acid (n=24), linked, N-acetyl-D-glucosamine + 24 UDP  (cytosol)
   Genes: 469593.3.peg.3488 or 469593.3.peg.4389

17. stearoyl-lipoteichoic acid synthesis (n=24), linked, N-acetylglucosamine substituted (TECA5S180), EC 2.7.8.-
   Stearoyllipoteichoic acid (n=24), linked, unsubstituted + 24 UDP-N-acetyl-alpha-D-glucosamine(2-) <-> 24 H+ + Stearoyllipoteichoic acid (n=24), linked, N-acetyl-D-glucosamine + 24 UDP  (cytosol)
   Genes: 469593.3.peg.3488 or 469593.3.peg.4389

18. anteisopentadecanoyl-lipoteichoic acid synthesis (n=24), linked, N-acetylglucosamine substituted (TECA5SAI15), EC 2.7.8.-
   Anteisopentadecanoyllipoteichoic acid (n=24), linked, unsubstituted + 24 UDP-N-acetyl-alpha-D-glucosamine(2-) <-> Anteisopentadecanoyllipoteichoic acid (n=24), linked, N-acetyl-D-glucosamine + 24 H+ + 24 UDP  (cytosol)
   Genes: 469593.3.peg.3488 or 469593.3.peg.4389

19. anteisoheptadecanoyl-lipoteichoic acid synthesis (n=24), linked, N-acetylglucosamine substituted (TECA5SAI17), EC 2.7.8.-
   Anteisoheptadecanoyllipoteichoic acid (n=24), linked, unsubstituted + 24 UDP-N-acetyl-alpha-D-glucosamine(2-) <-> Anteisoheptadecanoyllipoteichoic acid (n=24), linked, N-acetyl-D-glucosamine + 24 H+ + 24 UDP  (cytosol)
   Genes: 469593.3.peg.3488 or 469593.3.peg.4389

20. isotetradecanoyl-lipoteichoic acid synthesis (n=24), linked, N-acetylglucosamine substituted (TECA5SI14), EC 2.7.8.-
   Isotetradecanoyllipoteichoic acid (n=24), linked, unsubstituted + 24 UDP-N-acetyl-alpha-D-glucosamine(2-) <-> 24 H+ + Isotetradecanoyllipoteichoic acid (n=24), linked, N-acetyl-D-glucosamine + 24 UDP  (cytosol)
   Genes: 469593.3.peg.3488 or 469593.3.peg.4389

21. isopentadecanoyl-lipoteichoic acid synthesis (n=24), linked, N-acetylglucosamine substituted (TECA5SI15), EC 2.7.8.-
   Isopentadecanoyllipoteichoic acid (n=24), linked, unsubstituted + 24 UDP-N-acetyl-alpha-D-glucosamine(2-) <-> 24 H+ + Isopentadecanoyllipoteichoic acid (n=24), linked, N-acetyl-D-glucosamine + 24 UDP  (cytosol)
   Genes: 469593.3.peg.3488 or 469593.3.peg.4389

22. isohexadecanoyl-lipoteichoic acid synthesis (n=24), linked, N-acetylglucosamine substituted (TECA5SI16), EC 2.7.8.-
   Isohexadecanoyllipoteichoic acid (n=24), linked, unsubstituted + 24 UDP-N-acetyl-alpha-D-glucosamine(2-) <-> 24 H+ + Isohexadecanoyllipoteichoic acid (n=24), linked, N-acetyl-D-glucosamine + 24 UDP  (cytosol)
   Genes: 469593.3.peg.3488 or 469593.3.peg.4389

23. isoheptadecanoyl-lipoteichoic acid synthesis (n=24), linked, N-acetylglucosamine substituted (TECA5SI17), EC 2.7.8.-
   Isoheptadecanoyllipoteichoic acid (n=24), linked, unsubstituted + 24 UDP-N-acetyl-alpha-D-glucosamine(2-) <-> 24 H+ + Isoheptadecanoyllipoteichoic acid (n=24), linked, N-acetyl-D-glucosamine + 24 UDP  (cytosol)
   Genes: 469593.3.peg.3488 or 469593.3.peg.4389

24. UDP-N-acetylenolpyruvoylglucosamine reductase (UAPGR), EC 1.1.1.158
   H+ + NADPH + UDP-N-acetyl-3-O-(1-carboxyvinyl)-D-glucosamine -> NADP+ + UDP-N-acetylmuramate  (cytosol)
   Genes: 469593.3.peg.2587

25. UDP-N-acetylmuramoyl-L-alanine synthetase (UAMAS), EC 6.3.2.8
   L-alanine + ATP + UDP-N-acetylmuramate -> ADP + H+ + phosphate + UDP-N-acetylmuramoyl-L-alanine  (cytosol)
   Genes: 469593.3.peg.605

26. UDP-N-acetylmuramoyl-L-alanyl-D-glutamate synthetase (UAMAGS), EC 6.3.2.9
   ATP + D-Glutamate + UDP-N-acetylmuramoyl-L-alanine -> ADP + H+ + phosphate + UDP-N-acetylmuramoyl-L-alanyl-D-glutamate  (cytosol)
   Genes: 469593.3.peg.602

27. UDP-N-acetylmuramoyl-L-alanyl-D-glutamyl-meso-2,6-diaminopimelate synthetase (UAAGDS), EC 6.3.2.13
   meso-2,6-Diaminoheptanedioate + ATP + UDP-N-acetylmuramoyl-L-alanyl-D-glutamate -> ADP + H+ + phosphate + UDP-N-acetylmuramoyl-L-alanyl-D-gamma-glutamyl-meso-2,6-diaminopimelate  (cytosol)
   Genes: 469593.3.peg.600

28. UDP-N-acetylmuramoyl-L-alanyl-D-glutamyl-meso-2,6-diaminopimeloyl-D-alanyl-D-alanine synthetase (UGMDDS), EC 6.3.2.15
   D-Alanyl-D-alanine + ATP + UDP-N-acetylmuramoyl-L-alanyl-D-gamma-glutamyl-meso-2,6-diaminopimelate -> ADP + H+ + phosphate + UDP-N-acetylmuramoyl-L-alanyl-D-glutamyl-meso-2,6-diaminopimeloyl-D-alanyl-D-alanine  (cytosol)
   Genes: 469593.3.peg.423 or 469593.3.peg.4764

29. phospho-N-acetylmuramoyl-pentapeptide-transferase (meso-2,6-diaminopimelate) (PAPPT3), EC 2.7.8.13
   Undecaprenyl phosphate + UDP-N-acetylmuramoyl-L-alanyl-D-glutamyl-meso-2,6-diaminopimeloyl-D-alanyl-D-alanine -> Undecaprenyl-diphospho-N-acetylmuramoyl-L-alanyl-D-glutamyl-meso-2,6-diaminopimeloyl-D-alanyl-D-alanine + UMP  (cytosol)
   Genes: 469593.3.peg.601

30. UDP-N-acetylglucosamine-N-acetylmuramyl-(pentapeptide)pyrophosphoryl-undecaprenol N-acetylglucosamine transferase (UAGPT3), EC 2.4.1.227
   UDP-N-acetyl-alpha-D-glucosamine(2-) + Undecaprenyl-diphospho-N-acetylmuramoyl-L-alanyl-D-glutamyl-meso-2,6-diaminopimeloyl-D-alanyl-D-alanine -> H+ + Undecaprenyl-diphospho-N-acetylmuramoyl-(N-acetylglucosamine)-L-ala-D-glu-meso-2,6-diaminopimeloyl-D-ala-D-ala + UDP  (cytosol)
   Genes: 469593.3.peg.604

31. glutamine synthetase (uaagmda) (GLNSP3), EC 6.3.1.2
   ATP + Ammonium + Undecaprenyl-diphospho-N-acetylmuramoyl-(N-acetylglucosamine)-L-ala-D-glu-meso-2,6-diaminopimeloyl-D-ala-D-ala -> ADP + H+ + phosphate + Undecaprenyl-diphospho-N-acetylmuramoyl-(N-acetylglucosamine)-L-alanyl-D-glutaminyl-meso-2,6-diaminopimeloyl-D-alanyl-D-alanine  (cytosol)
   Genes: 469593.3.peg.1291

32. Peptidoglycan subunit synthesis (PEPGLY)
   Peptidoglycan polymer (n-1 subunits) + H+ + Undecaprenyl-diphospho-N-acetylmuramoyl-(N-acetylglucosamine)-L-ala-D-glu-meso-2,6-diaminopimeloyl-D-ala-D-ala -> Peptidoglycan polymer (n subunits) + CO2 + Undecaprenyl diphosphate  (cytosol)

33. undecaprenyl-diphosphatase (UDCPDP), EC 3.6.1.27
   H2O + Undecaprenyl diphosphate -> H+ + phosphate + Undecaprenyl phosphate  (cytosol)
   Genes: 469593.3.peg.858

34. UDP-N-acetylglucosamine:undecaprenylphosphate N-acetylglucosamine -1-phosphate transferase (ACGAMT), EC 2.7.8.33
   UDP-N-acetyl-alpha-D-glucosamine(2-) + Undecaprenyl phosphate -> UMP + Undecaprenyl diphospho N-acetyl-glucosamine  (cytosol)
   Genes: 469593.3.peg.3488 or 469593.3.peg.4389

35. phospho-N-acetylmuramoyl-pentapeptide-transferase (gamma-glutamate) (PAPPT2), EC 2.7.8.13
   UDP-N-acetylmuramoyl-L-alanyl-gamma-D-glutamyl-L-lysyl-D-alanyl-D-alanine + Undecaprenyl phosphate -> Undecaprenyl-diphospho-N-acetylmuramoyl-L-alanyl-gamma-D-glutamyl-L-lysyl-D-alanyl-D-alanine + UMP  (cytosol)
   Genes: 469593.3.peg.601

36. UDP-N-acetylglucosamine-N-acetylmuramyl-(pentapeptide)pyrophosphoryl-undecaprenol N-acetylglucosamine transferase (UAGPT2), EC 2.4.1.227
   Undecaprenyl-diphospho-N-acetylmuramoyl-L-alanyl-gamma-D-glutamyl-L-lysyl-D-alanyl-D-alanine + UDP-N-acetyl-alpha-D-glucosamine(2-) -> H+ + Undecaprenyl-diphospho-N-acetylmuramoyl-(N-acetylglucosamine)-L-alanyl-gamma-D-glutamyl-L-lysyl-D-alanyl-D-alanine + UDP  (cytosol)
   Genes: 469593.3.peg.604

37. glutamine synthetase (uaaGgla) (GLNSP2), EC 6.3.1.2
   ATP + Ammonium + Undecaprenyl-diphospho-N-acetylmuramoyl-(N-acetylglucosamine)-L-alanyl-gamma-D-glutamyl-L-lysyl-D-alanyl-D-alanine -> ADP + H+ + phosphate + Undecaprenyl-diphospho-N-acetylmuramoyl-(N-acetylglucosamine)-L-alanyl-D-isoglutaminyl-L-lysyl-D-alanyl-D-alanine  (cytosol)
   Genes: 469593.3.peg.1291

38. Undecaprenyl diphosphate synthase (UDCPDPS), EC 2.5.1.31
   Farnesyl diphosphate + 8 Isopentenyl diphosphate -> 8 Diphosphate + Undecaprenyl diphosphate  (cytosol)

39. URFGTT, EC 2.1.1.-
   2-Octaprenyl-6-methoxy-1,4-benzoquinone + S-Adenosyl-L-methionine -> 2-Octaprenyl-3-methyl-6-methoxy-1,4-benzoquinone + S-Adenosyl-L-homocysteine + H+  (cytosol)
   Genes: 469593.3.3122_13.peg